Cardiolipin Biosynthesis CL(i-12:0/i-15:0/i-20:0/22:0) (SMP0433882)

Organism: Homo sapiens
Category: Metabolite Pathway / Metabolic

Summary
Cardiolipin (CL) is an important component of the inner mitochondrial membrane where it constitutes about 20% of the total lipid composition. It is essential for the optimal function of numerous enzymes that are involved in mitochondrial energy metabolism (Wikipedia). Cardiolipin biosynthesis occurs mainly in the mitochondria, but there also exists an alternative synthesis route for CDP-diacylglycerol that takes place in the endoplasmic reticulum. This second route may supplement this pathway. All membrane-localized enzymes are coloured dark green in the image. First, dihydroxyacetone phosphate (or glycerone phosphate) from glycolysis is used by the cytosolic enzyme glycerol-3-phosphate dehydrogenase [NAD(+)] to synthesize sn-glycerol 3-phosphate. Second, the mitochondrial outer membrane enzyme glycerol-3-phosphate acyltransferase esterifies an acyl-group to the sn-1 position of sn-glycerol 3-phosphate to form 1-acyl-sn-glycerol 3-phosphate (lysophosphatidic acid or LPA). Third, the enzyme 1-acyl-sn-glycerol-3-phosphate acyltransferase converts LPA into phosphatidic acid (PA or 1,2-diacyl-sn-glycerol 3-phosphate) by esterifying an acyl-group to the sn-2 position of the glycerol backbone. PA is then transferred to the inner mitochondrial membrane to continue cardiolipin synthesis. Fourth, magnesium-dependent phosphatidate cytidylyltransferase catalyzes the conversion of PA into CDP-diacylglycerol. Fifth, CDP-diacylglycerol--glycerol-3-phosphate 3-phosphatidyltransferase synthesizes phosphatidylglycerophosphate (PGP). Sixth, phosphatidylglycerophosphatase and protein-tyrosine phosphatase dephosphorylates PGP to form phosphatidylglycerol (PG). Last, cardiolipin synthase catalyzes the synthesis of cardiolipin by transferring a phosphatidyl group from a second CDP-diacylglycerol to PG. It requires a divalent metal cation cofactor.

Reactions among these elements
1. Dihydroxyacetone phosphate + NADH => Glycerol 3-phosphate + NAD; catalysed by Glycerol-3-phosphate dehydrogenase [NAD(+)], cytoplasmic (GPD1)
2. Isododecanoyl-CoA + Glycerol 3-phosphate => Coenzyme A + LysoPA(i-12:0/0:0); catalysed by Glycerol-3-phosphate acyltransferase (GPAM)
3. LysoPA(i-12:0/0:0) + Isopentadecanoyl-CoA => PA(i-12:0/i-15:0) + Coenzyme A; catalysed by 1-Acyl-sn-glycerol-3-phosphate acyltransferase epsilon (AGPAT5)
4. Cytidine triphosphate + PA(i-12:0/i-15:0) => Pyrophosphate + CDP-DG(i-12:0/i-15:0); catalysed by Phosphatidate cytidylyltransferase 2 (CDS2)
5. CDP-DG(i-12:0/i-15:0) + Glycerol 3-phosphate => PGP(i-12:0/i-15:0) + Cytidine monophosphate; catalysed by CDP-diacylglycerol--glycerol-3-phosphate 3-phosphatidyltransferase, mitochondrial (PGS1)

Proteins
Glycerol-3-phosphate dehydrogenase [NAD(+)], cytoplasmic (GPD1, P21695); 1-Acyl-sn-glycerol-3-phosphate acyltransferase epsilon (AGPAT5, Q9NUQ2); Phosphatidate cytidylyltransferase 2 (CDS2, O95674); CDP-diacylglycerol--glycerol-3-phosphate 3-phosphatidyltransferase, mitochondrial (PGS1, Q32NB8); Phosphatidylglycerophosphatase and protein-tyrosine phosphatase 1 (PTPMT1, Q8WUK0); Cardiolipin synthase (CRLS1, Q9UJA2); Glycerol-3-phosphate acyltransferase

Genes in the diagram
GPAM

Metabolites
CDP-DG(i-12:0/i-15:0); Coenzyme A; Cytidine monophosphate; Cytidine triphosphate; Dihydroxyacetone phosphate; Glycerol 3-phosphate; Hydrogen Ion; Isododecanoyl-CoA; Isopentadecanoyl-CoA; LysoPA(i-12:0/0:0); NAD; NADH; PA(i-12:0/i-15:0); PG(16:0/16:0); PGP(i-12:0/i-15:0); Phosphate; Pyrophosphate; Water

References
PMID 16678169, PMID 21173190, PMID 22409430, PMID 16460752, PMID 24549054, PMID 7772607, PMID 14702039, PMID 17974005